De Novo Triacylglycerol Biosynthesis TG(21:0/a-13:0/i-12:0) (SMP0109612, PW110655)

Organism: Bos taurus
Category: Metabolic

Summary
A triglyceride (TG, triacylglycerol, TAG, or triacylglyceride) is an ester derived from glycerol and three fatty acids. Triglycerides are the main constituents of body fat in humans and other animals, as well as vegetable fat. They are also present in the blood to enable the bidirectional transference of adipose fat and blood glucose from the liver, and are a major component of human skin oils (Wikipedia). De novo biosynthesis of triglycerides is also known as the phosphatidic acid pathway, and it is mainly associated with the liver and adipose tissue. All membrane-localized enzymes are coloured dark green in the image. First, dihydroxyacetone phosphate (or glycerone phosphate) from glycolysis is used by the cytosolic enzyme glycerol-3-phosphate dehydrogenase [NAD(+)] to synthesize sn-glycerol 3-phosphate. Second, the mitochondrial outer membrane enzyme glycerol-3-phosphate acyltransferase esterifies an acyl-group to the sn-1 position of sn-glycerol 3-phosphate to form 1-acyl-sn-glycerol 3-phosphate (lysophosphatidic acid or LPA). The next three steps are localized to the endoplasmic reticulum membrane. The enzyme 1-acyl-sn-glycerol-3-phosphate acyltransferase converts LPA into phosphatidic acid (1,2-diacyl-sn-glycerol 3-phosphate) by esterifying an acyl-group to the sn-2 position of the glycerol backbone. Next, magnesium-dependent phosphatidate phosphatase catalyzes the conversion of phosphatidic acid into diacylglycerol. Last, the enzyme diacylglycerol O-acyltransferase synthesizes triacylglycerol from diacylglycerol and a fatty acyl-CoA.

Reactions and transport
1. NADH + Dihydroxyacetone phosphate + Hydrogen Ion => NAD + Glycerol 3-phosphate; enzyme: Glycerol-3-phosphate dehydrogenase [NAD(+)], cytoplasmic (GPD1)
2. Heneicosanoyl-CoA + Glycerol 3-phosphate => Coenzyme A + LPA(21:0/0:0); enzyme: Dihydroxyacetone phosphate acyltransferase (GNPAT)
3. Transport: LPA(21:0/0:0) [Mitochondrial Outer Membrane] => LPA(21:0/0:0) [Endoplasmic Reticulum Membrane]
4. Anteisotridecanoyl-CoA + LPA(21:0/0:0) => Coenzyme A + PA(21:0/a-13:0); enzyme: 1-acyl-sn-glycerol-3-phosphate acyltransferase alpha (AGPAT1)
5. Water + PA(21:0/a-13:0) => DG(21:0/a-13:0/0:0) + Phosphate; enzyme: Lipin 1 (LPIN1)
6. DG(21:0/a-13:0/0:0) + Isododecanoyl-CoA => Coenzyme A + TG(21:0/a-13:0/i-12:0); enzyme: Diacylglycerol O-acyltransferase 1 (DGAT1)

Linked pathways
Glycolysis via Dihydroxyacetone phosphate

Proteins
Glycerol-3-phosphate dehydrogenase [NAD(+)], cytoplasmic (GPD1, Q5EA88); Dihydroxyacetone phosphate acyltransferase (GNPAT, A4IF87); Lipin 1 (LPIN1, E1BPE8); Diacylglycerol O-acyltransferase 1 (DGAT1, Q8MK44); 1-acyl-sn-glycerol-3-phosphate acyltransferase alpha (AGPAT1, Q95JH2)

Metabolites
Anteisotridecanoyl-CoA; Coenzyme A; DG(21:0/a-13:0/0:0); Dihydroxyacetone phosphate; Glycerol 3-phosphate; Heneicosanoyl-CoA; Hydrogen Ion; Isododecanoyl-CoA; LPA(21:0/0:0); NAD; NADH; PA(21:0/a-13:0); Phosphate; TG(21:0/a-13:0/i-12:0); Water